Pathway: Sphingolipid metabolism - Bifidobacterium breve JCM 7019
KEGG pathway bbrc00600
Organism: Bifidobacterium breve JCM 7019 (Prokaryotes > Bacteria > Actinomycetota > Bifidobacterium)
Derived from the reference map by orthology, which does not show that the pathway is active here.
Class: Metabolism > Lipid metabolism

## Reactions
* Digalactosylceramide => Galactosylceramide. Digalactosylceramide + H2O <=> Galactosylceramide + D-Galactose (R04019, EC 3.2.1.22). Catalysed by alpha-galactosidase: B7019_0275, B7019_2060.
* Glucosylceramide => N-Acylsphingosine. Glucosylceramide + H2O <=> D-Glucose + N-Acylsphingosine (R01498, EC 3.2.1.45). Catalysed by glucosylceramidase: B7019_0849.
* Lactosylceramide => Glucosylceramide. Lactosylceramide + H2O <=> Glucosylceramide + D-Galactose (R03355, EC 3.2.1.23). Catalysed by beta-galactosidase: B7019_0010, B7019_1720.
* GM4 => Galactosylceramide. Galactosylceramide + N-Acetylneuraminate <=> GM4 + H2O (R04018, EC 3.2.1.18). Catalysed by sialidase-1: B7019_0163.
* alpha-D-Galactosyl-(1->4)-beta-D-galactosyl-(1->4)-beta-D-glucosyl-(1<->1)-ceramide => Lactosylceramide. alpha-D-Galactosyl-(1->4)-beta-D-galactosyl-(1->4)-beta-D-glucosyl-(1<->1)-ceramide + H2O <=> D-Galactose + Lactosylceramide (R03618, EC 3.2.1.22). Catalysed by alpha-galactosidase: B7019_0275, B7019_2060.
* GM3 => Lactosylceramide. Lactosylceramide + N-Acetylneuraminate <=> GM3 + H2O (R03491, EC 3.2.1.18). Catalysed by sialidase-1: B7019_0163.
* D-Glucosylsphingosine => Sphingosine. D-Glucosylsphingosine + H2O <=> D-Glucose + Sphingosine (R13178, EC 3.2.1.45). Catalysed by glucosylceramidase: B7019_0849.
